akk_GCF_023516715.1 (Zhangjyfree/fast-mic-manuscript): Reactions with no subsystem (part 2 of 2)
Organism: an organism or community that the file does not name
283 reactions and 49 genes.

143. Sedoheptulose 1,7-bisphosphate 1-phosphohydrolase, EC 3.1.3.11, 3.1.3.37
   H2O + Sedoheptulose 1,7-bisphosphate → Phosphate + Sedoheptulose7-phosphate  (cytosol)

144. (S)-dihydroorotate:NADP+ oxidoreductase, EC 1.3.1.15
   NADP + S-Dihydroorotate ⇌ H+ + NADPH + Orotate  (cytosol)

145. ATP:shikimate 3-phosphotransferase, EC 2.7.1.71
   ATP + Shikimate → H+ + ADP + 3-phosphoshikimate  (cytosol)

146. Shikimate:NADP+ 3-oxidoreductase, EC 1.1.1.25
   NADP + Shikimate ⇌ H+ + NADPH + 3-Dehydroshikimate  (cytosol)

147. LL-2,6-Diaminoheptanedioate 2-epimerase, EC 5.1.1.7
   LL-2,6-Diaminopimelate ⇌ meso-2,6-Diaminopimelate  (cytosol)

148. 3-Dehydroquinate hydro-lyase, EC 4.2.1.10
   5-Dehydroquinate → H2O + 3-Dehydroshikimate  (cytosol)

149. Uroporphyrinogen-III carboxy-lyase, EC 4.1.1.37
   4 H+ + UroporphyrinogenIII → 4 CO2 + CoproporphyrinogenIII  (cytosol)

150. coproporphyrinogen-III:S-adenosyl-L-methionine oxidoreductase(decarboxylating), EC 1.3.98.3
   2 S-Adenosyl-L-methionine + CoproporphyrinogenIII → 2 CO2 + 2 L-Methionine + 2 5'-Deoxyadenosine + ProtoporphyrinogenIX  (cytosol)

151. L-methionine transport out via proton antiport
   L-Methionine [cytosol] + H+ [extracellular space] → H+ [cytosol] + L-Methionine [extracellular space]
   Genes: NZ_JAMGSI010000002_1_1033

152. L-methionine reversible transport via proton symport
   H+ [extracellular space] + L-Methionine [extracellular space] ⇌ H+ [cytosol] + L-Methionine [cytosol]
   Genes: NZ_JAMGSI010000002_1_1033

153. deoxyadenosine transport
   5'-Deoxyadenosine [cytosol] ⇌ 5'-Deoxyadenosine [extracellular space]

154. (1R,6R)-6-hydroxy-2-succinylcyclohexa-2,4-diene-1-carboxylate hydrolyase (2-succinylbenzoate-forming), EC 4.2.1.113
   SHCHC → H2O + Succinylbenzoate  (cytosol)

155. O-Succinylbenzoate:CoA ligase (AMP-forming), EC 6.2.1.26
   ATP + CoA + Succinylbenzoate → PPi + H+ + AMP + Succinylbenzoyl-CoA  (cytosol)

156. 10-Formyltetrahydrofolate:5'-phosphoribosylglycinamide formyltransferase, EC 2.1.2.2
   10-Formyltetrahydrofolate + GAR ⇌ H+ + Tetrahydrofolate + N-Formyl-GAR  (cytosol)

157. 5'-Phosphoribosylformylglycinamide:L-glutamine amido-ligase (ADP-forming), EC 6.3.5.3
   H2O + ATP + L-Glutamine + N-Formyl-GAR → Phosphate + H+ + ADP + L-Glutamate + 5'-Phosphoribosylformylglycinamidine  (cytosol)

158. alpha-ribazole 5-phosphate phosphatase, EC 3.1.3.73
   H2O + alpha-Ribazole 5'-phosphate → Phosphate + alpha-Ribazole  (cytosol)

159. Adenosylcobalamin 5'-phosphate synthase, EC 2.7.8.26
   Adenosylcobinamide-GDP + alpha-Ribazole ⇌ H+ + GMP + Calomide  (cytosol)

160. ATP:GMP phosphotransferase, EC 2.7.4.8
   H+ + ATP + GMP ⇌ ADP + GDP  (cytosol)

161. CMP-3-deoxy-D-manno-oct-2-ulosonate:lipid IVA 3-deoxy-D-manno-oct-2-ulosonate transferase, EC 2.4.99.12
   CMP-KDO + Lipid IV(A) → H+ + CMP + KDO-lipid IV(A)  (cytosol)

162. CMP-3-deoxy-D-manno-oct-2-ulosonate:(KDO)-lipid IVA 3-deoxy-D-manno-oct-2-ulosonate transferase, EC 2.4.99.13
   CMP-KDO + KDO-lipid IV(A) → H+ + CMP + kdo2-lipid iva  (cytosol)

163. Endotoxin Synthesis (lauroyl transferase), EC 2.3.1.-, 2.3.1.241
   Dodecanoyl-ACP + kdo2-lipid iva → ACP + Lauroyl-KDO2-lipid IV(A)  (cytosol)

164. Endotoxin Synthesis (myristoyl transferase), EC 2.3.1.-
   Myristoyl-ACP + Lauroyl-KDO2-lipid IV(A) → ACP + kdo2-lipid a  (cytosol)

165. heptosyltransferase I (LPS core synthesis), EC 2.4.-.-
   ADP-L-glycero-D-manno-heptose + kdo2-lipid a → ADP + heptosyl-kdo2-lipidA  (cytosol)

166. heptosyltransferase II (LPS core synthesis), EC 2.-.-.-
   ADP-L-glycero-D-manno-heptose + heptosyl-kdo2-lipidA ⇌ ADP + heptosyl-heptosyl-kdo2-lipidA  (cytosol)

167. LPS heptose kinase I (LPS core synthesis)
   ATP + heptosyl-heptosyl-kdo2-lipidA → H+ + ADP + phospho-heptosyl-heptosyl-kdo2-lipidA  (cytosol)

168. heptosyltransferase III (LPS core synthesis)
   ADP-L-glycero-D-manno-heptose + phospho-heptosyl-heptosyl-kdo2-lipidA ⇌ ADP + heptosyl-phospho-heptosyl-heptosyl-kdo2-lipidA  (cytosol)

169. LPS heptose kinase II (LPS core synthesis)
   ATP + heptosyl-phospho-heptosyl-heptosyl-kdo2-lipidA → H+ + ADP + phospho-heptosyl-phospho-heptosyl-heptosyl-kdo2-lipidA  (cytosol)

170. 3-deoxy-D-manno-octulosonic acid transferase III (LPS core biosynthesis)
   CMP-KDO + phospho-heptosyl-phospho-heptosyl-heptosyl-kdo2-lipidA → H+ + CMP + kdo-phospho-heptosyl-phospho-heptosyl-heptosyl-kdo2-lipidA  (cytosol)

171. rhamnosyltransferase I (LPS core biosynthesis)
   4 H+ + kdo-phospho-heptosyl-phospho-heptosyl-heptosyl-kdo2-lipidA + dTDP-rhamnose → dTDP + inner core oligosaccharide lipid A  (cytosol)

172. ATP:dTDP phosphotransferase, EC 2.7.4.6
   ATP + dTDP ⇌ ADP + TTP  (cytosol)

173. thiamine transport via ABC system, EC 7.6.2.p
   H2O [cytosol] + ATP [cytosol] + Thiamin [extracellular space] → Phosphate [cytosol] + H+ [cytosol] + ADP [cytosol] + Thiamin [cytosol]

174. ATP:thiamine diphosphotransferase, EC 2.7.6.2
   ATP + Thiamin → H+ + TPP + AMP  (cytosol)

175. Riboflavin permease
   Riboflavin [extracellular space] ⇌ Riboflavin [cytosol]

176. ATP:riboflavin 5'-phosphotransferase, EC 2.7.1.26
   ATP + Riboflavin → H+ + ADP + FMN  (cytosol)

177. ATP:FMN adenylyltransferase, EC 2.7.7.2
   ATP + FMN ⇌ PPi + FAD  (cytosol)

178. 2'-Deoxyadenosine 5'-diphosphate:oxidized-thioredoxin 2'-oxidoreductase, EC 1.17.4.1
   ADP + trdrd → H2O + dADP + trdox  (cytosol)

179. 2'-Deoxyguanosine 5'-diphosphate:oxidized-thioredoxin 2'-oxidoreductase, EC 1.17.4.1
   GDP + trdrd → H2O + dGDP + trdox  (cytosol)

180. 2'-Deoxyuridine 5'-triphosphate:oxydized-thioredoxin 2'-oxidoreductase, EC 1.17.4.2
   CTP + trdrd → H2O + dCTP + trdox  (cytosol)

181. b-ketoacyl synthetase (Iso-C17:0)
   17 H+ + 12 NADPH + 6 Malonyl-CoA + Isovaleryl-CoA → 5 H2O + 6 CO2 + 7 CoA + 12 NADP + fa11  (cytosol)

182. b-ketoacyl synthetase (Anteiso-C17:0)
   17 H+ + 12 NADPH + 6 Malonyl-CoA + 2-Methylbutyryl-CoA → 5 H2O + 6 CO2 + 7 CoA + 12 NADP + fa12  (cytosol)

183. N-Acetyl-D-glucosamine transport via PEP:Pyr PTS
   Phosphoenolpyruvate [cytosol] + N-Acetyl-D-glucosamine [extracellular space] → Pyruvate [cytosol] + N-Acetyl-D-glucosamine 6-phosphate [cytosol]

184. N-Acetyl-D-glucosamine 1-phosphate 1,6-phosphomutase, EC 5.4.2.3
   N-Acetyl-D-glucosamine 6-phosphate ⇌ N-Acetyl-D-glucosamine1-phosphate  (cytosol)

185. UTP:N-acetyl-alpha-D-glucosamine-1-phosphate uridylyltransferase, EC 2.7.7.23
   UTP + N-Acetyl-D-glucosamine1-phosphate ⇌ PPi + UDP-N-acetylglucosamine  (cytosol)

186. UDP-N-acetyl-D-glucosamine:undecaprenyl-diphospho-N-acetylmuramoyl-L-alanyl-gamma-D-glutamyl-meso-2,6-diaminopimeloyl-D-alanyl-D-alanine 4-beta-N-acetylglucosaminlytransferase, EC 2.4.1.227
   UDP-N-acetylglucosamine + Undecaprenyl-diphospho-N-acetylmuramoyl-L-alanyl-D-glutamyl-meso-2-6-diaminopimeloyl-D-alanyl-D-alanine ⇌ UDP + Undecaprenyl-diphospho-N-acetylmuramoyl--N-acetylglucosamine-L-ala-D-glu-meso-2-6-diaminopimeloyl-D-ala-D-ala  (cytosol)

187. 2'-Deoxyuridine 5'-diphosphate:oxidized-thioredoxin 2'-oxidoreductase, EC 1.17.4.1
   UDP + trdrd → H2O + dUDP + trdox  (cytosol)

188. (3R)-3-hydroxymyristoyl-[acyl-carrier protein]:UDP-3-O-[(3R)-3-hydroxymyristoyl]-alpha-D-glucosamine N-acetyltransferase, EC 2.3.1.191
   UDP-3-O-(beta-hydroxymyristoyl)-D-glucosamine + HMA → H+ + UDP-2,3-bis(3-hydroxytetradecanoyl)glucosamine + ACP  (cytosol)

189. UDP-2,3-bis[(3R)-3-hydroxymyristoyl]-alpha-D-glucosamine 2,3-bis[(3R)-3-hydroxymyristoyl]-beta-D-glucosaminyl 1-phosphate phosphohydrolase, EC 3.6.1.54
   H2O + UDP-2,3-bis(3-hydroxytetradecanoyl)glucosamine → 2 H+ + UMP + Lipid X  (cytosol)

190. Uridine 5'-monophosphate phosphohydrolase, EC 3.1.3.5
   H2O + UMP → Phosphate + Uridine  (cytosol)

191. Chloride/proton antiport
   H+ [cytosol] + 2 Cl- [extracellular space] ⇌ H+ [extracellular space] + 2 Cl- [cytosol]

192. (2E,6E)-farnesyl-diphosphate:isopentenyl-diphosphate farnesyltranstransferase (adding 5 isopentenyl units), EC 2.5.1.90
   5 Isopentenyldiphosphate + Farnesyldiphosphate → 5 PPi + 5 H+ + Farnesylfarnesylgeraniol  (cytosol)

193. 1,4-dihydroxy-2-naphthoate octaprenyltransferase, EC 2.5.1.74
   1-4-Dihydroxy-2-naphthoate + Farnesylfarnesylgeraniol → PPi + CO2 + 2-Demethylmenaquinol 8  (cytosol)

194. S-adenosylmethione:2-demthylmenaquinole methyltransferase (menaquinone 8), EC 2.1.1.163
   S-Adenosyl-L-methionine + 2-Demethylmenaquinol 8 → H+ + S-Adenosyl-homocysteine + Menaquinol 8  (cytosol)

195. Pantothenate sodium symporter (periplasm)
   Na+ [extracellular space] + PAN [extracellular space] ⇌ PAN [cytosol] + Na+ [cytosol]

196. NAD kinase (dGTP), EC 2.7.1.23
   NAD + dGTP → H+ + NADP + dGDP  (cytosol)

197. Fatty acid biosynthesis (n-C12:0)
   14 H+ + 10 NADPH + Acetoacetyl-ACP + 4 Malonyl-acyl-carrierprotein- → 5 H2O + 4 CO2 + 10 NADP + Dodecanoyl-ACP + 4 ACP  (cytosol)

198. isoheptadecanoyl-glycerol-3-phosphate O-acyltransferase, EC 2.3.1.15
   Glycerol-3-phosphate + fa11coa → CoA + 1-isoheptadecanoyl-sn-glycerol 3-phosphate  (cytosol)

199. isoheptadecanoyl-1-acylglycerol-3-phosphate O-acyltransferase, EC 2.3.1.51
   fa11coa + 1-isoheptadecanoyl-sn-glycerol 3-phosphate → H+ + CoA + 1,2-diisoheptadecanoyl-sn-glycerol 3-phosphate  (cytosol)

200. isoheptadecanoyl-phosphatidate cytidylyltransferase, EC 2.7.7.41
   CTP + 1,2-diisoheptadecanoyl-sn-glycerol 3-phosphate ⇌ PPi + H+ + CDP-1,2-diisoheptadecanoylglycerol  (cytosol)

201. isoheptadecanoyl-CDPdiacylglycerol:sn-glycerol-3-phosphate 3-phosphatidyltransferase, EC 2.7.8.5
   Glycerol-3-phosphate + CDP-1,2-diisoheptadecanoylglycerol ⇌ CMP + Diisoheptadecanoylphosphatidylglycerophosphate  (cytosol)

202. isoheptadecanoyl-Phosphatidylglycerophosphate phosphohydrolase, EC 3.1.3.27
   H2O + Diisoheptadecanoylphosphatidylglycerophosphate → Phosphate + H+ + Diisoheptadecanoylphosphatidylglycerol  (cytosol)

203. isoheptadecanoyl-cardiolipin synthase
   2 Diisoheptadecanoylphosphatidylglycerol ⇌ Glycerol + Isoheptadecanoylcardiolipin (B. subtilis)  (cytosol)

204. stearoyl-cardiolipin synthase
   2 Phosphatidylglycerol dioctadecanoyl ⇌ Glycerol + Stearoylcardiolipin (B. subtilis)  (cytosol)

205. anteisoheptadecanoyl-cardiolipin synthase
   2 Dianteisoheptadecanoylphosphatidylglycerol ⇌ Glycerol + Anteisoheptadecanoylcardiolipin (B. subtilis)  (cytosol)

206. glycerol:NAD+ 2-oxidoreductase, EC 1.1.1.6
   NAD + Glycerol ⇌ H+ + NADH + Glycerone  (cytosol)

207. anteisoheptadecanoyl-glycerol-3-phosphate O-acyltransferase, EC 2.3.1.15
   Glycerol-3-phosphate + fa12coa → CoA + 1-anteisoheptadecanoyl-sn-glycerol 3-phosphate  (cytosol)

208. anteisoheptadecanoyl-1-acylglycerol-3-phosphate O-acyltransferase, EC 2.3.1.51
   fa12coa + 1-anteisoheptadecanoyl-sn-glycerol 3-phosphate → H+ + CoA + 1,2-dianteisoheptadecanoyl-sn-glycerol 3-phosphate  (cytosol)

209. anteisoheptadecanoyl-phosphatidate cytidylyltransferase, EC 2.7.7.41
   CTP + 1,2-dianteisoheptadecanoyl-sn-glycerol 3-phosphate ⇌ PPi + H+ + CDP-1,2-dianteisoheptadecanoylglycerol  (cytosol)

210. anteisoheptadecanoyl-CDPdiacylglycerol:sn-glycerol-3-phosphate 3-phosphatidyltransferase, EC 2.7.8.5
   Glycerol-3-phosphate + CDP-1,2-dianteisoheptadecanoylglycerol ⇌ CMP + Dianteisoheptadecanoylphosphatidylglycerophosphate  (cytosol)

211. anteisoheptadecanoyl-Phosphatidylglycerophosphate phosphohydrolase, EC 3.1.3.27
   H2O + Dianteisoheptadecanoylphosphatidylglycerophosphate → Phosphate + H+ + Dianteisoheptadecanoylphosphatidylglycerol  (cytosol)

212. adenosine kinase
   Adenosine + dGTP → H+ + AMP + dGDP  (cytosol)

213. Fatty acid biosynthesis (n-C18:0)
   23 H+ + 16 NADPH + Acetoacetyl-ACP + 7 Malonyl-acyl-carrierprotein- → 8 H2O + 7 CO2 + 16 NADP + 7 ACP + Octadecanoyl-ACP  (cytosol)

214. 1-octadecanoyl-sn-glycerol 3-phosphate O-acyltransferase (n-C18:0), EC 2.3.1.51
   H+ + Octadecanoyl-ACP + 1-octadecanoyl-sn-glycerol 3-phosphate → ACP + 1,2-dioctadecanoyl-sn-glycerol 3-phosphate  (cytosol)

215. CDP-diacylglycerol synthetase (n-C18:0), EC 2.7.7.41
   CTP + 1,2-dioctadecanoyl-sn-glycerol 3-phosphate → PPi + H+ + CDP-1,2-dioctadecanoylglycerol  (cytosol)

216. Phosphatidylglycerol synthase (n-C18:0), EC 2.7.8.5
   Glycerol-3-phosphate + CDP-1,2-dioctadecanoylglycerol → CMP + Phosphatidylglycerophosphate dioctadecanoyl  (cytosol)

217. phosphatidylglycerol phosphate phosphatase (n-C18:0), EC 3.1.3.27
   H2O + Phosphatidylglycerophosphate dioctadecanoyl → Phosphate + H+ + Phosphatidylglycerol dioctadecanoyl  (cytosol)

218. glycerol-3-phosphate acyltransferase (C18:0), EC 2.3.1.15
   Glycerol-3-phosphate + Octadecanoyl-ACP → ACP + 1-octadecanoyl-sn-glycerol 3-phosphate  (cytosol)

219. sirohydrochlorin dehydrogenase
   NADP + Precorrin 2 ⇌ 2 H+ + NADPH + Sirohydrochlorin  (cytosol)

220. Ribose-5-phosphate:ammonia ligase (ADP-forming), EC 6.3.4.7
   NH3 + ATP + alpha-D-Ribose 5-phosphate → Phosphate + H+ + ADP + 5-Phosphoribosylamine  (cytosol)

221. dTDP-6-deoxy-L-mannose:NADP+ 4-oxidoreductase (3,5-epimerizing), EC 1.1.1.-
   NADP + dTDP-rhamnose ⇌ H+ + NADPH + dTDP-4-oxo-6-deoxy-D-glucose  (cytosol)

222. methylene tetrahydrofolate reductase (bifurcating)
   2 NAD + 5-Methyltetrahydrofolate + 2 Reducedferredoxin ⇌ 2 NADH + 5-10-Methylenetetrahydrofolate + 2 Oxidizedferredoxin  (cytosol)

223. ITP:D-glucose 6-phosphotransferase, EC 2.7.1.1, 2.7.1.2
   D-Glucose + ITP → H+ + IDP + D-glucose-6-phosphate  (cytosol)

224. myo-Inositol Synthesis, EC 3.1.3.25
   H2O + D-glucose-6-phosphate → Phosphate + L-Inositol  (cytosol)

225. Myo-inositol transporter 1
   H+ [extracellular space] + L-Inositol [extracellular space] ⇌ H+ [cytosol] + L-Inositol [cytosol]

226. D-Glyceraldehyde:NAD+ oxidoreductase, EC 1.2.1.3
   H2O + NAD + D-Glyceraldehyde → 2 H+ + NADH + Glycerate  (cytosol)

227. 2-oxo-5-Guanidinopentanoate carboxy-lyase, EC 4.1.1.75
   H+ + 2-Oxo-5-guanidinopentanoate → CO2 + 4-Guanidinobutanal  (cytosol)

228. 4-Guanidinobutanal:NAD+ 1-oxidoreductase, EC 1.2.1.54
   H2O + NAD + 4-Guanidinobutanal ⇌ 2 H+ + NADH + 4-Guanidinobutanoate  (cytosol)

229. ubiquinol oxidase (H+-transporting), EC 7.1.1.3
   5 H+ [cytosol] + O2 [cytosol] + 2 Ubiquinol-8 [cytosol] → 2 H2O [cytosol] + 5 H+ [extracellular space] + 2 Ubiquinone-8 [cytosol]

230. 4-Aminobutyraldehyde:NAD+ oxidoreductase, EC 1.2.1.3
   H2O + NADP + 4-Aminobutanal → 2 H+ + NADPH + GABA  (cytosol)

231. ATP:N-acetyl-D-glucosamine 6-phosphotransferase, EC 2.7.1.59
   N-Acetyl-D-glucosamine + ATP → H+ + ADP + N-Acetyl-D-glucosamine 6-phosphate  (cytosol)

232. Maltose-ABC transport, EC 7.5.2.1
   H2O [cytosol] + ATP [cytosol] + Maltose [extracellular space] → Phosphate [cytosol] + H+ [cytosol] + Maltose [cytosol] + ADP [cytosol]

233. Pyruvaldehyde:NAD+ oxidoreductase, EC 1.2.1.22
   H2O + NAD + 2-Oxopropanal → 2 H+ + Pyruvate + NADH  (cytosol)

234. D-sorbitol transport in via proton symport
   H+ [extracellular space] + Sorbitol [extracellular space] ⇌ H+ [cytosol] + Sorbitol [cytosol]

235. Xylitol transport via proton symport
   H+ [extracellular space] + Xylitol [extracellular space] ⇌ H+ [cytosol] + Xylitol [cytosol]

236. Xylitol:NAD+ 2-oxidoreductase (D-xylulose-forming), EC 1.1.1.9
   NAD + Xylitol ⇌ H+ + NADH + D-Lyxulose  (cytosol)

237. ATP:D-xylulose 5-phosphotransferase, EC 2.7.1.17
   ATP + D-Lyxulose → H+ + ADP + D-Xylulose5-phosphate  (cytosol)

238. nonpolar-amino-acid-transporting ATPase, EC 3.6.3.22
   H2O [cytosol] + ATP [cytosol] + L-Proline [extracellular space] → Phosphate [cytosol] + H+ [cytosol] + ADP [cytosol] + L-Proline [cytosol]

239. L-tryptophan transport in via proton symport, EC 2.A.3.1.-
   H+ [extracellular space] + L-Tryptophan [extracellular space] ⇌ H+ [cytosol] + L-Tryptophan [cytosol]

240. D-lactate transport via proton symport (periplasm)
   H+ [extracellular space] + D-Lactate [extracellular space] ⇌ H+ [cytosol] + D-Lactate [cytosol]

241. Glycerol transport via proton symport
   H+ [extracellular space] + Glycerol [extracellular space] → H+ [cytosol] + Glycerol [cytosol]

242. D-xylose transport in via proton symport
   H+ [extracellular space] + Xylose [extracellular space] ⇌ H+ [cytosol] + Xylose [cytosol]

243. ATP phosphohydrolase (disaccharide-importing), EC 7.5.2.1
   H2O [cytosol] + ATP [cytosol] + Amylotriose [extracellular space] → Phosphate [cytosol] + H+ [cytosol] + ADP [cytosol] + Amylotriose [cytosol]

244. maltotetraose transport via ABC system (periplasm), EC 3.6.3.18, 7.5.2.1
   H2O [cytosol] + ATP [cytosol] + Maltotetraose [extracellular space] → Phosphate [cytosol] + H+ [cytosol] + ADP [cytosol] + Maltotetraose [cytosol]

245. gamma-amylase (exo, acting on n=27 starch), EC 3.2.1.3
   26 H2O + starch (n=27, 3xalpha1-6, 23xalpha1-4)-e0 → 27 D-Glucose  (extracellular space)

246. L-lactate reversible transport via proton symport
   H+ [extracellular space] + L-Lactate [extracellular space] ⇌ H+ [cytosol] + L-Lactate [cytosol]

247. PHEt6, EC 2.A.3.1.-
   H+ [extracellular space] + L-Phenylalanine [extracellular space] ⇌ H+ [cytosol] + L-Phenylalanine [cytosol]

248. TYRt6, EC 2.A.3.1.-
   H+ [extracellular space] + L-Tyrosine [extracellular space] ⇌ H+ [cytosol] + L-Tyrosine [cytosol]

249. D-ribose transport out via ABC system, EC 3.A.1.2.-
   H2O [cytosol] + ATP [cytosol] + D-Ribose [cytosol] → Phosphate [cytosol] + H+ [cytosol] + ADP [cytosol] + D-Ribose [extracellular space]

250. CoA transporter
   CoA [extracellular space] ⇌ CoA [cytosol]

251. Agmatine transport via proton antiport
   Agmatine [cytosol] + 2 H+ [extracellular space] → 2 H+ [cytosol] + Agmatine [extracellular space]

252. zinc transport via ABC system, EC 3.A.1.15.-, 7.2.2.s
   H2O [cytosol] + ATP [cytosol] + Zn2+ [extracellular space] → Phosphate [cytosol] + H+ [cytosol] + ADP [cytosol] + Zn2+ [cytosol]
   Genes: NZ_JAMGSI010000001_1_1006 or NZ_JAMGSI010000002_1_172 or NZ_JAMGSI010000002_1_186 or NZ_JAMGSI010000002_1_405 or NZ_JAMGSI010000002_1_816 or NZ_JAMGSI010000003_1_138

253. Zn2+-exporting ATPase, EC 3.6.3.5, 7.2.2.j
   H2O [cytosol] + ATP [cytosol] + Zn2+ [cytosol] → Phosphate [cytosol] + H+ [cytosol] + ADP [cytosol] + Zn2+ [extracellular space]
   Genes: NZ_JAMGSI010000001_1_1006 or NZ_JAMGSI010000002_1_172 or NZ_JAMGSI010000002_1_186 or NZ_JAMGSI010000002_1_405 or NZ_JAMGSI010000002_1_816 or NZ_JAMGSI010000003_1_138

254. zinc (Zn+2) transport out via proton antiport (periplasm)
   Zn2+ [cytosol] + 2 H+ [extracellular space] ⇌ 2 H+ [cytosol] + Zn2+ [extracellular space]
   Genes: NZ_JAMGSI010000002_1_212 or NZ_JAMGSI010000002_1_391

255. ATP phosphohydrolase (polar-amino-acid-importing), EC 3.6.3.21, 7.4.2.1
   H2O [cytosol] + ATP [cytosol] + L-Glutamine [extracellular space] → Phosphate [cytosol] + H+ [cytosol] + ADP [cytosol] + L-Glutamine [cytosol]
   Genes: NZ_JAMGSI010000001_1_209 or NZ_JAMGSI010000001_1_210

256. Na+ Glutamine symporter
   L-Glutamine [extracellular space] + Na+ [extracellular space] ⇌ L-Glutamine [cytosol] + Na+ [cytosol]
   Genes: NZ_JAMGSI010000001_1_1358

257. L-glutamine reversible transport via proton symport
   L-Glutamine [extracellular space] + H+ [extracellular space] ⇌ H+ [cytosol] + L-Glutamine [cytosol]
   Genes: NZ_JAMGSI010000001_1_1358

258. L-glutamine transport in via proton antiport (vacuolar)
   L-Glutamine [cytosol] + H+ [extracellular space] → H+ [cytosol] + L-Glutamine [extracellular space]
   Genes: NZ_JAMGSI010000001_1_1358

259. Pyridoxal 5-phosphate synthase, EC 4.3.3.6
   L-Glutamine + Glyceraldehyde3-phosphate + D-Ribulose5-phosphate → 3 H2O + Phosphate + H+ + L-Glutamate + Pyridoxal phosphate  (cytosol)

260. Cobalt-ABC transport
   H2O [cytosol] + ATP [cytosol] + Co2+ [extracellular space] → Phosphate [cytosol] + H+ [cytosol] + ADP [cytosol] + Co2+ [cytosol]
   Genes: NZ_JAMGSI010000001_1_1006 or NZ_JAMGSI010000001_1_1513 or NZ_JAMGSI010000001_1_1514 or NZ_JAMGSI010000002_1_172 or NZ_JAMGSI010000002_1_186 or NZ_JAMGSI010000002_1_405 or NZ_JAMGSI010000002_1_816

261. Cobalt (Co+2) ABC transporter (periplasm)
   H2O [cytosol] + ATP [cytosol] + Co2+ [cytosol] → Phosphate [cytosol] + H+ [cytosol] + ADP [cytosol] + Co2+ [extracellular space]
   Genes: NZ_JAMGSI010000001_1_1006 or NZ_JAMGSI010000001_1_1513 or NZ_JAMGSI010000001_1_1514 or NZ_JAMGSI010000002_1_172 or NZ_JAMGSI010000002_1_186 or NZ_JAMGSI010000002_1_405 or NZ_JAMGSI010000002_1_816

262. cobalt (Co+2) transport out via proton antiport (periplasm)
   Co2+ [cytosol] + 2 H+ [extracellular space] ⇌ 2 H+ [cytosol] + Co2+ [extracellular space]
   Genes: NZ_JAMGSI010000002_1_212 or NZ_JAMGSI010000002_1_391 or NZ_JAMGSI010000002_1_424

263. nickel transport via ABC system, EC 3.6.3.24, 7.2.2.i
   H2O [cytosol] + ATP [cytosol] + Ni2+ [extracellular space] → Phosphate [cytosol] + H+ [cytosol] + ADP [cytosol] + Ni2+ [cytosol]
   Genes: NZ_JAMGSI010000001_1_1006 or NZ_JAMGSI010000001_1_1513 or NZ_JAMGSI010000001_1_1514 or NZ_JAMGSI010000002_1_172 or NZ_JAMGSI010000002_1_186 or NZ_JAMGSI010000002_1_405 or NZ_JAMGSI010000003_1_5

264. Nickle (Ni+2) ABC transporter (periplasm)
   H2O [cytosol] + ATP [cytosol] + Ni2+ [cytosol] → Phosphate [cytosol] + H+ [cytosol] + ADP [cytosol] + Ni2+ [extracellular space]
   Genes: NZ_JAMGSI010000001_1_1006 or NZ_JAMGSI010000001_1_1513 or NZ_JAMGSI010000001_1_1514 or NZ_JAMGSI010000002_1_172 or NZ_JAMGSI010000002_1_186 or NZ_JAMGSI010000002_1_405 or NZ_JAMGSI010000003_1_5

265. nickle (Ni+2) transport out via proton antiport (periplasm)
   Ni2+ [cytosol] + 2 H+ [extracellular space] ⇌ 2 H+ [cytosol] + Ni2+ [extracellular space]
   Genes: NZ_JAMGSI010000002_1_212 or NZ_JAMGSI010000002_1_391

266. ATP phosphohydrolase (polar-amino-acid-importing), EC 3.6.3.21
   H2O [cytosol] + ATP [cytosol] + L-Cysteine [extracellular space] → Phosphate [cytosol] + H+ [cytosol] + ADP [cytosol] + L-Cysteine [cytosol]
   Genes: NZ_JAMGSI010000001_1_209

267. L-cysteine export via ABC system (cytoplasm to periplasm)
   H2O [cytosol] + ATP [cytosol] + L-Cysteine [cytosol] → Phosphate [cytosol] + H+ [cytosol] + ADP [cytosol] + L-Cysteine [extracellular space]
   Genes: NZ_JAMGSI010000001_1_209

268. L-cysteine reversible transport via proton symport
   H+ [extracellular space] + L-Cysteine [extracellular space] ⇌ H+ [cytosol] + L-Cysteine [cytosol]
   Genes: NZ_JAMGSI010000001_1_731 or NZ_JAMGSI010000001_1_752 or NZ_JAMGSI010000002_1_391 or NZ_JAMGSI010000003_1_7

269. phosphopantothenate-cysteine ligase
   CTP + L-Cysteine + 4-phosphopantothenate → Phosphate + H+ + CDP + (R)-4'-Phosphopantothenoyl-L-cysteine  (cytosol)

270. N-[(R)-4'-Phosphopantothenoyl]-L-cysteine carboxy-lyase, EC 4.1.1.36
   H+ + (R)-4'-Phosphopantothenoyl-L-cysteine → CO2 + Phosphopantetheine  (cytosol)

271. L-arabinose transport via proton symport
   H+ [extracellular space] + L-Arabinose [extracellular space] ⇌ H+ [cytosol] + L-Arabinose [cytosol]
   Genes: NZ_JAMGSI010000002_1_525

272. L-arabinose transport via proton antiport (periplasm)
   L-Arabinose [cytosol] + H+ [extracellular space] → H+ [cytosol] + L-Arabinose [extracellular space]
   Genes: NZ_JAMGSI010000002_1_525

273. L-asparagine transport in via proton symport
   H+ [extracellular space] + L-Asparagine [extracellular space] ⇌ H+ [cytosol] + L-Asparagine [cytosol]
   Genes: NZ_JAMGSI010000001_1_1358

274. L-asparagine transport in via proton antiport (vacuolar)
   L-Asparagine [cytosol] + H+ [extracellular space] → H+ [cytosol] + L-Asparagine [extracellular space]
   Genes: NZ_JAMGSI010000001_1_1358

275. L-asparagine transport via ABC system (periplasm), EC 3.6.3.21
   H2O [cytosol] + ATP [cytosol] + L-Asparagine [extracellular space] → Phosphate [cytosol] + H+ [cytosol] + ADP [cytosol] + L-Asparagine [cytosol]
   Genes: NZ_JAMGSI010000001_1_209

276. calcium efflux  via ABC system, EC 3.6.3.-, 3.6.3.8, 7.2.2.h
   H2O [cytosol] + ATP [cytosol] + Ca2+ [cytosol] → Phosphate [cytosol] + H+ [cytosol] + ADP [cytosol] + Ca2+ [extracellular space]
   Genes: NZ_JAMGSI010000002_1_172 or NZ_JAMGSI010000003_1_5

277. calcium transport via ABC system, EC 3.6.3.-
   H2O [cytosol] + ATP [cytosol] + Ca2+ [extracellular space] → Phosphate [cytosol] + H+ [cytosol] + ADP [cytosol] + Ca2+ [cytosol]
   Genes: NZ_JAMGSI010000002_1_172 or NZ_JAMGSI010000003_1_5

278. Cadmium-translocating P-type ATPase, EC 3.6.3.3, 3.6.3.46, 3.A.3.-.-
   H2O [cytosol] + ATP [cytosol] + Cd2+ [cytosol] → Phosphate [cytosol] + H+ [cytosol] + ADP [cytosol] + Cd2+ [extracellular space]
   Genes: NZ_JAMGSI010000001_1_1006 or NZ_JAMGSI010000002_1_172 or NZ_JAMGSI010000002_1_186 or NZ_JAMGSI010000002_1_405 or NZ_JAMGSI010000002_1_816 or NZ_JAMGSI010000003_1_5

279. cadmium (Cd+2) transport out via proton antiport (periplasm)
   H+ [extracellular space] + Cd2+ [cytosol] ⇌ H+ [cytosol] + Cd2+ [extracellular space]
   Genes: NZ_JAMGSI010000002_1_212 or NZ_JAMGSI010000002_1_391

280. cadmium transport in via ABC system
   H2O [cytosol] + ATP [cytosol] + Cd2+ [extracellular space] → Phosphate [cytosol] + H+ [cytosol] + ADP [cytosol] + Cd2+ [cytosol]
   Genes: NZ_JAMGSI010000001_1_1006 or NZ_JAMGSI010000002_1_172 or NZ_JAMGSI010000002_1_186 or NZ_JAMGSI010000002_1_405 or NZ_JAMGSI010000002_1_816 or NZ_JAMGSI010000003_1_5

281. Copper-transporting ATPase, EC 3.6.3.-, 3.6.3.4, 3.A.3.-.-
   H2O [cytosol] + ATP [cytosol] + Cu2+ [cytosol] → Phosphate [cytosol] + H+ [cytosol] + ADP [cytosol] + Cu2+ [extracellular space]
   Genes: NZ_JAMGSI010000001_1_1006 or NZ_JAMGSI010000002_1_172 or NZ_JAMGSI010000002_1_186 or NZ_JAMGSI010000002_1_405 or NZ_JAMGSI010000002_1_816

282. copper transport out via proton antiport
   H+ [extracellular space] + Cu2+ [cytosol] ⇌ H+ [cytosol] + Cu2+ [extracellular space]
   Genes: NZ_JAMGSI010000002_1_212 or NZ_JAMGSI010000002_1_391

283. Copper transport via ABC system
   H2O [cytosol] + ATP [cytosol] + Cu2+ [extracellular space] → Phosphate [cytosol] + H+ [cytosol] + ADP [cytosol] + Cu2+ [cytosol]
   Genes: NZ_JAMGSI010000001_1_1006 or NZ_JAMGSI010000002_1_172 or NZ_JAMGSI010000002_1_186 or NZ_JAMGSI010000002_1_405 or NZ_JAMGSI010000002_1_816